Glycerolipid metabolism in Gardnerella vaginalis
Subsystem of 2702.422 (emmamglass/bacterialvaginosis_interactions), a genome-scale metabolic model of Gardnerella vaginalis. It holds 6 reactions and 7 genes.
The model file names no subsystems; reactions are grouped by the subsystem or pathway that their identifiers have in BiGG, VMH, KEGG or MetaCyc, so a group may be only a fragment of its pathway.
The model names genes by KEGG entries, such as pbw:D172_005850. These are probably homologs, not this organism's own genes.

1. Triacylglycerol acylhydrolase, EC 3.1.1.3
   Triglyceride + H2O ⇌ 1,2-Diacyl-sn-glycerol + Fatty acid + H+  (cytosol)
   Genes: pbw:D172_005850

2. Sn-Glycerol-3-Phosphate Phosphohydrolase, EC 3.1.3.21
   Glycerol-3-phosphate + H2O → Glycerol + Phosphate  (cytosol)
   Genes: gvh:HMPREF9231_0959 or goq:ACH46_11765

3. Phosphatidylglycerol:Membrane-Derived-Oligosaccharide-D-Glucose Glycerophosphotransferase, EC 2.7.8.20
   Phosphatidylglycerol + Diglucosyl-diacylglycerol ⇌ Glycerophosphoglycoglycerolipid + 1,2-Diacyl-sn-glycerol  (cytosol)
   Genes: ctet:BN906_02139

4. ATP:1,2-diacylglycerol 3-phosphotransferase, EC 2.7.1.107
   1,2-Diacyl-sn-glycerol + ATP ⇌ 1,2-diacyl-sn-glycerol 3-phosphate + ADP + H+  (cytosol)
   Genes: bdn:BBDE_0462 or apr:Apre_0330

5. Diacylglycerol Acylhydrolase, EC 3.1.1.3, 3.1.1.79
   H2O + 1,2-Diacyl-sn-glycerol ⇌ Carboxylic acid + Glyceride + H+  (cytosol)
   Genes: pbw:D172_005850

6. UDPglucose:1,2-diacylglycerol 3-D-glucosyltransferase, EC 2.4.1.157, 2.4.1.336
   UDP-glucose + 1,2-Diacyl-sn-glycerol ⇌ Glcbeta1->3acyl2Gro + UDP  (cytosol)
   Genes: gvg:HMPREF0421_20434

Genes: bdn:BBDE_0462, apr:Apre_0330, pbw:D172_005850, gvh:HMPREF9231_0959, goq:ACH46_11765, gvg:HMPREF0421_20434, ctet:BN906_02139